AGORA2 Lactobacillus fermentum CECT 5716: Reactions with no subsystem
Organism: Lactobacillus fermentum CECT 5716
1 reaction.

- 0.0030965 10-Formyltetrahydrofolate + 0.0030965 2-Demethylmenaquinone 8 + 0.0030965 5-Methyltetrahydrofolate + 0.0030965 acyl carrier protein + 0.025011 Peptidoglycan polymer (n subunits) + 0.0030965 Adenosylcobalamin + 0.42793 L-alanine + 0.0030965 S-Adenosyl-L-methionine + 0.2467 L-arginine + 0.20083 L-asparagine + 0.20083 L-aspartate + 40.1102 ATP + 0.0030965 calcium(2+) + 0.0030965 Chloride + 0.010648 cardiolipin (tetraoctadecanoyl, n-C18:0) + 0.010648 cardiolipin (14-methyl-hexadecanoyl, anteiso-C17) + 0.010648 cardiolipin (15-methyl-hexadecanoyl, iso-C17) + 0.0030965 Coenzyme A + 0.0030965 Co2+ + 0.084104 CTP + 0.0030965 Cu2+ + 0.076147 L-cysteine + 0.015508 dATP + 0.016533 dCTP + 0.016533 dGTP + DNA replication + 0.015508 dTTP + 0.0030965 Flavin adenine dinucleotide oxidized + 0.0030965 Fe2+ + 0.0030965 Fe3+ + 0.21909 L-glutamine + 0.21909 L-glutamate + 0.50987 Glycine + 0.001806 glycerol teichoic acid (n=45), linked, unsubstituted + 0.001806 glycerol teichoic acid (n=45), linked, D-ala substituted + 0.001806 glycerol teichoic acid (n=45), linked, glucose substituted + 0.0030965 Reduced glutathione + 0.13541 GTP + 35.5403 Water + 0.079264 L-histidine + 0.2418 L-isoleucine + 0.0030965 potassium + 0.37539 L-leucine + 0.28544 L-lysine + 0.1278 L-methionine + 0.0030965 magnesium + 0.0030965 Mn2+ + 0.0030965 Menaquinone 8 + 0.0030965 Nicotinamide adenine dinucleotide + 0.0030965 Nicotinamide adenine dinucleotide phosphate + 0.010648 phosphatidylethanolamine (dioctadecanoyl, n-C18:0) + 0.010648 Phosphatidylethanolamine (14-methyl-hexadecanoyl, anteiso-C17) + 0.010648 Phosphatidylethanolamine (15-methyl-hexadecanoyl, iso-C17) + 0.010648 Phosphatidylglycerol (dioctadecanoyl, n-C18:0) + 0.010648 Phosphatidylglycerol (14-methyl-hexadecanoyl, anteiso-C17) + 0.010648 Phosphatidylglycerol (15-methyl-hexadecanoyl, iso-C17) + 0.15452 L-phenylalanine + 0.0030965 Protoheme + 0.18435 L-proline + Protein biosynthesis + 0.0030965 Putrescine + 0.0030965 Pyridoxal 5-phosphate + 0.0030965 Ubiquinone-8 + 0.0030965 Riboflavin + RNA transcription + 0.17946 L-serine + 0.0030965 Siroheme + 0.0030965 sulfate + 0.0030965 Spermidine + 0.001885 minor teichoic acid (acetylgalactosamine glucose phosphate, n=30) + 0.0030965 5,6,7,8-Tetrahydrofolate + 0.0030965 Thiamine diphosphate + 0.21107 L-threonine + 0.047202 L-tryptophan + 0.12068 L-tyrosine + 0.025011 Undecaprenyl diphosphate + 0.090832 UTP + 0.35223 L-valine + 0.0030965 Zinc → 0.025011 Peptidoglycan polymer (n-1 subunits) + 40 ADP + 0.0030965 apoprotein + Produced biomass + 0.0030965 Cobinamide + 0.0030965 5,6-Dimethylbenzimidazole + 40 proton + 39.9969 hydrogenphosphate + 0.4846 Diphosphate in the cytoplasm. bio1, no gene assigned.